One subsystem of model_aferrooxidans_v4_clone (jcapels/boimmg), a genome-scale metabolic model of an organism or community that the file does not name: 12 reactions and 12 genes.

1. Sedoheptulose 1,7-bisphosphate <=> Glycerone phosphate + D-Erythrose 4-phosphate, EC 4.1.2.13
   Sedoheptulose 1,7-bisphosphate ⇌ Glycerone phosphate + D-Erythrose 4-phosphate  (inside)
   Genes: AFER_RS04615
   KEGG R01829

2. D-Fructose 1,6-bisphosphate <=> Glycerone phosphate + D-Glyceraldehyde 3-phosphate, EC 4.1.2.13
   D-Fructose 1,6-bisphosphate ⇌ Glycerone phosphate + D-Glyceraldehyde 3-phosphate  (inside)
   Genes: AFER_RS04615
   KEGG R01068

3. D-Glyceraldehyde 3-phosphate <=> Glycerone phosphate, EC 5.3.1.1
   D-Glyceraldehyde 3-phosphate ⇌ Glycerone phosphate  (inside)
   Genes: tpiA
   KEGG R01015

4. D-Glyceraldehyde 3-phosphate + Orthophosphate + NAD+ <=> 3-Phospho-D-glyceroyl phosphate + NADH + H+, EC 1.2.1.59, 1.2.1.12
   NAD+ + Orthophosphate + D-Glyceraldehyde 3-phosphate ⇌ H+ + NADH + 3-Phospho-D-glyceroyl phosphate  (inside)
   Genes: AFER_RS04380
   KEGG R01061

5. ATP + 3-Phospho-D-glycerate <=> ADP + 3-Phospho-D-glyceroyl phosphate, EC 2.7.2.3
   ATP + 3-Phospho-D-glycerate ⇌ ADP + 3-Phospho-D-glyceroyl phosphate  (inside)
   Genes: pgk
   KEGG R01512

6. D-Ribose 5-phosphate <=> D-Ribulose 5-phosphate, EC 5.3.1.6
   D-Ribose 5-phosphate ⇌ D-Ribulose 5-phosphate  (inside)
   Genes: AFER_RS06150
   KEGG R01056

7. ATP + D-Ribulose 5-phosphate <=> ADP + D-Ribulose 1,5-bisphosphate, EC 2.7.1.19
   ATP + D-Ribulose 5-phosphate ⇌ ADP + D-Ribulose 1,5-bisphosphate  (inside)
   Genes: AFER_RS00855
   KEGG R01523

8. D-Ribulose 1,5-bisphosphate + CO2 + H2O <=> 2 3-Phospho-D-glycerate, EC 4.1.1.39
   H2O + D-Ribulose 1,5-bisphosphate + CO2 ⇌ 2 3-Phospho-D-glycerate  (inside)
   Genes: AFER_RS00615 or AFER_RS00610
   KEGG R00024

9. D-Ribulose 5-phosphate <=> D-Xylulose 5-phosphate, EC 5.1.3.1
   D-Ribulose 5-phosphate ⇌ D-Xylulose 5-phosphate  (inside)
   Genes: AFER_RS00845
   KEGG R01529

10. (S)-Malate + NAD+ => Pyruvate + CO2 + NADH + H+, EC 1.1.1.38, 1.1.1.39
   NAD+ + (S)-Malate → H+ + NADH + Pyruvate + CO2  (inside)
   Genes: AFER_RS03190
   KEGG R00214

11. ATP + Pyruvate + Orthophosphate => AMP + Phosphoenolpyruvate + Diphosphate, EC 2.7.9.1
   ATP + Pyruvate + Orthophosphate → Diphosphate + Phosphoenolpyruvate + AMP  (inside)
   Genes: AFER_RS06500
   KEGG R00206

12. L-Aspartate + 2-Oxoglutarate <=> Oxaloacetate + L-Glutamate, EC 2.6.1.1
   L-Aspartate + 2-Oxoglutarate ⇌ L-Glutamate + Oxaloacetate  (inside)
   Genes: AFER_RS07925
   KEGG R00355

Genes: AFER_RS00855, pgk, AFER_RS04615, AFER_RS04380, AFER_RS00615, AFER_RS00610, AFER_RS06150, AFER_RS03190, AFER_RS07925, AFER_RS00845, tpiA, AFER_RS06500

Subsystem: Carbon fixation in photosynthetic organisms